Purine synthesis in Enterococcus faecium E1071
Subsystem of AGORA2 Enterococcus faecium E1071, a genome-scale metabolic model of Enterococcus faecium E1071, version 2.01. It holds 11 reactions and 13 genes.

- N6-(1,2-Dicarboxyethyl)-AMP <-> AMP + Fumarate in the cytosol. adenylsuccinate lyase (EC 4.3.2.2), encoded by (EFME1071_RS13615 or purB) or (purB or EFME1071_RS13615).
- (S)-2-[5-Amino-1-(5-phospho-D-ribosyl)imidazole-4-carboxamido]succinate <-> 5-Amino-1-(5-Phospho-D-ribosyl)imidazole-4-carboxamide + Fumarate in the cytosol. adenylosuccinate lyase (EC 4.3.2.2), encoded by (EFME1071_RS13615 or purB) or (purB or EFME1071_RS13615).
- 10-Formyltetrahydrofolate + 5-Amino-1-(5-Phospho-D-ribosyl)imidazole-4-carboxamide <-> 5-Formamido-1-(5-phospho-D-ribosyl)imidazole-4-carboxamide + 5,6,7,8-Tetrahydrofolate in the cytosol. Phosphoribosylaminoimidazolecarboxamide Formyltransferase (EC 2.1.2.3), encoded by 535205.4.1950_12.peg.
- H2O + IMP <-> 5-Formamido-1-(5-phospho-D-ribosyl)imidazole-4-carboxamide in the cytosol. IMP Cyclohydrolase (EC 2.1.2.3, 3.5.4.10), encoded by 535205.4.1950_12.peg.
- L-glutamine + H2O + 5-Phospho-alpha-D-ribose 1-diphosphate -> L-glutamate + Diphosphate + 5-Phospho-beta-D-ribosylamine in the cytosol. Glutamine Phosphoribosyldiphosphate Amidotransferase (EC 2.4.2.14), encoded by 535205.4.1947.peg.
- ATP + Glycine + 5-Phospho-beta-D-ribosylamine -> ADP + N1-(5-Phospho-D-ribosyl)glycinamide + H+ + phosphate in the cytosol. phosphoribosylglycinamide synthetase (EC 6.3.4.13), encoded by 535205.4.1951.peg.
- 10-Formyltetrahydrofolate + N1-(5-Phospho-D-ribosyl)glycinamide -> N2-Formyl-N1-(5-phospho-D-ribosyl)glycinamide + H+ + 5,6,7,8-Tetrahydrofolate in the cytosol. phosphoribosylglycinamide formyltransferase, irreversible (EC 2.1.2.2), encoded by 535205.4.1949_3.peg.
- ATP + N2-Formyl-N1-(5-phospho-D-ribosyl)glycinamide + L-glutamine + H2O -> ADP + 2-(Formamido)-N1-(5-phospho-D-ribosyl)acetamidine + L-glutamate + H+ + phosphate in the cytosol. Phosphoribosylformylglycinamidine Synthase (EC 6.3.5.3), encoded by 535205.4.1944_7.peg or 535205.4.1945_6.peg or 535205.4.1946_5.peg.
- ATP + 2-(Formamido)-N1-(5-phospho-D-ribosyl)acetamidine -> ADP + 5-amino-1-(5-phospho-D-ribosyl)imidazole + 2 H+ + phosphate in the cytosol. phosphoribosylaminoimidazole synthase (EC 6.3.3.1), encoded by 535205.4.1948_8.peg.
- 5-amino-1-(5-phospho-D-ribosyl)imidazole + ATP + Bicarbonate -> 5-amino-1-(5-phospho-D-ribosyl)imidazole-4-carboxylate + ADP + H+ + phosphate in the cytosol. Phosphoribosylaminoimidazole carboxylase (EC 4.1.1.21), encoded by 535205.4.1940_22.peg or 535205.4.1941_9.peg.
- 5-amino-1-(5-phospho-D-ribosyl)imidazole-4-carboxylate + L-aspartate + ATP -> (S)-2-[5-Amino-1-(5-phospho-D-ribosyl)imidazole-4-carboxamido]succinate + ADP + H+ + phosphate in the cytosol. phosphoribosylaminoimidazolesuccinocarboxamide synthase (EC 6.3.2.6), encoded by 535205.4.1943_10.peg.